One subsystem of AGORA2 Salmonella enterica subsp enterica serovar Newport str CVM 21550, a genome-scale metabolic model of Salmonella enterica subsp enterica serovar Newport str CVM 21550, version 2.01: 19 reactions and 18 genes.

reaction | equation | compartment | EC | gene rule | PMID
1-deoxy-D-xylulose 5-phosphate synthase | Glyceraldehyde 3-phosphate + proton + Pyruvate => Carbon dioxide + 1-deoxy-D-xylulose 5-phosphate | cytosol | 4.1.3.37 | 796733.3.2430.peg | -
1-deoxy-D-xylulose reductoisomerase, reversible | 1-deoxy-D-xylulose 5-phosphate + proton + Nicotinamide adenine dinucleotide phosphate - reduced <=> 2-C-methyl-D-erythritol 4-phosphate + Nicotinamide adenine dinucleotide phosphate | cytosol | 1.1.1.267 | SEEN550_RS18870 or WP_000811903.1 | -
2-C-methyl-D-erythritol 4-phosphate cytidylyltransferase | 2-C-methyl-D-erythritol 4-phosphate + CTP + proton => 4-(cytidine 5-diphospho)-2-C-methyl-D-erythritol + Diphosphate | cytosol | 2.7.7.60 | WP_000741641.1 or SEEN550_RS04405 | -
4-(cytidine 5-diphospho)-2-C-methyl-D-erythritol kinase | 4-(cytidine 5-diphospho)-2-C-methyl-D-erythritol + ATP => 2-phospho-4-(cytidine 5-diphospho)-2-C-methyl-D-erythritol + ADP + proton | cytosol | 2.7.1.148 | SEEN550_RS10360 | -
2-C-methyl-D-erythritol 2,4-cyclodiphosphate synthase | 2-phospho-4-(cytidine 5-diphospho)-2-C-methyl-D-erythritol => 2-C-methyl-D-erythritol 2,4-cyclodiphosphate + CMP | cytosol | 4.6.1.12 | SEEN550_RS04410 or WP_001219244.1 | -
2C-methyl-D-erythritol 2,4 cyclodiphosphate dehydratase | 2-C-methyl-D-erythritol 2,4-cyclodiphosphate + Nicotinamide adenine dinucleotide - reduced => 1-hydroxy-2-methyl-2-(E)-butenyl 4-diphosphate + Water + Nicotinamide adenine dinucleotide | cytosol | 1.17.7.1 | SEEN550_RS06335 | -
1-hydroxy-2-methyl-2-(E)-butenyl 4-diphosphate reductase (dmpp) | 1-hydroxy-2-methyl-2-(E)-butenyl 4-diphosphate + proton + Nicotinamide adenine dinucleotide - reduced => Dimethylallyl diphosphate + Water + Nicotinamide adenine dinucleotide | cytosol | 1.17.1.2 | WP_001166422.1 or SEEN550_RS19815 | -
Dimethylallyl-diphosphate:aspulvinone-E dimethylallyltransferase | Aspulvinone E + 2 Dimethylallyl diphosphate <=> Aspulvinone H + 2 Diphosphate | cytosol | - | SEEN550_RS21965 | -
4-hydroxy-3-methylbut-2-enyl diphosphate reductase (NADP), reversible | 1-hydroxy-2-methyl-2-(E)-butenyl 4-diphosphate + proton + Nicotinamide adenine dinucleotide phosphate - reduced <=> Dimethylallyl diphosphate + Water + Nicotinamide adenine dinucleotide phosphate | cytosol | 1.17.1.2 | SEEN550_RS19815 or WP_001166422.1 | -
dimethylallyl-diphosphate:leachianone-G 2-dimethylallyltransferase | Dimethylallyl diphosphate + Leachianone G <=> Diphosphate + Sophoraflavanone G | cytosol | - | SEEN550_RS21245 | -
dimethylallyl-diphosphate:naringenin 8-dimethylallyltransferase | Dimethylallyl diphosphate + Naringenin <=> Flavaprenin + Diphosphate | cytosol | - | SEEN550_RS22720 or WP_000139637.1 | -
1-hydroxy-2-methyl-2-(E)-butenyl 4-diphosphate reductase (ipdp) | 1-hydroxy-2-methyl-2-(E)-butenyl 4-diphosphate + proton + Nicotinamide adenine dinucleotide - reduced => Water + Isopentenyl diphosphate + Nicotinamide adenine dinucleotide | cytosol | 1.17.1.2 | WP_001166422.1 or SEEN550_RS19815 | -
geranylgeranyltranstransferase | 2-trans,6-trans,10-trans-geranylgeranyl diphosphate(3-) + Isopentenyl diphosphate => all-trans-Pentaprenyl diphosphate + Diphosphate | cytosol | 2.5.1.81 | SEEN550_RS01920 or WP_001047354.1 | -
trans-pentaprenyltranstransferase | Isopentenyl diphosphate + all-trans-Pentaprenyl diphosphate => all-trans-Hexaprenyl diphosphate + Diphosphate | cytosol | 2.5.1.90 | SEEN550_RS01920 or WP_001047354.1 | -
trans-hexaprenyltranstransferase | all-trans-Hexaprenyl diphosphate + Isopentenyl diphosphate => all-trans-Heptaprenyl diphosphate + Diphosphate | cytosol | 2.5.1.30 | WP_001047354.1 or SEEN550_RS01920 | -
all-trans-Heptaprenyltransferase | all-trans-Heptaprenyl diphosphate + Isopentenyl diphosphate => all-trans-Octaprenyl diphosphate + Diphosphate | cytosol | 2.5.1.90 | WP_001047354.1 or SEEN550_RS01920 | -
isopentenyl-diphosphateNAD(P)+ oxidoreductase | 1-hydroxy-2-methyl-2-(E)-butenyl 4-diphosphate + proton + Nicotinamide adenine dinucleotide phosphate - reduced => Water + Isopentenyl diphosphate + Nicotinamide adenine dinucleotide phosphate | cytosol | 1.17.1.2 | WP_001166422.1 or SEEN550_RS19815 | -
S-prenyl-L-cysteine:oxygen oxidoreductase | Water + O2 + Prenyl-L-cysteine => L-cysteine + Hydrogen peroxide + Prenal | cytosol | - | WP_000051472.1 | -
solanesyl-diphosphate:4-hydroxybenzoate nonaprenyltransferase | 4-hydroxybenzoate + all-trans-Nonaprenyl diphosphate; solanesyl diphosphate <=> Nonaprenyl-4-hydroxybenzoate + Diphosphate | cytosol | - | SEEN550_RS21965 | -

Genes: SEEN550_RS10360, SEEN550_RS21965, WP_001166422.1, SEEN550_RS19815, SEEN550_RS18870, WP_000811903.1, 796733.3.2430.peg, SEEN550_RS01920, WP_001047354.1, SEEN550_RS21245, SEEN550_RS06335, SEEN550_RS04410, WP_001219244.1, WP_000741641.1, SEEN550_RS04405, SEEN550_RS22720, WP_000139637.1, WP_000051472.1

Subsystem: Terpenoid backbone biosynthesis